Phosphonate and phosphinate metabolism in Clostridium baratii str. Sullivan
Subsystem of 1415775.6 (emmamglass/PATHGENN), a genome-scale metabolic model of Clostridium baratii str. Sullivan. It holds 3 reactions and 3 genes.
The model file names no subsystems; reactions are grouped by the subsystem or pathway that their identifiers have in BiGG, VMH, KEGG or MetaCyc, so a group may be only a fragment of its pathway.
Identifiers like fpsz:AMR72_12790 are KEGG genes, often of other species, which seem to stand in for this genome's matching genes.

- Fosfonet + H2O -> Phosphate + Acetate + H+ in the cytosol. Phosphonoacetate phosphonohydrolase (EC 3.11.1.2), encoded by fpsz:AMR72_12790.
- Ciliatine + Pyruvate <-> L-Alanine + Phosphonoacetaldehyde in the cytosol. (2-Aminoethyl)phosphonate:pyruvate aminotransferase (EC 2.6.1.37), encoded by cbv:U729_678.
- Phosphonoacetaldehyde + H2O -> Phosphate + H+ + Acetaldehyde in the cytosol. 2-Phosphonoacetaldehyde phosphonohydrolase (EC 3.11.1.1), encoded by cbv:U729_679.

Genes: cbv:U729_679, fpsz:AMR72_12790, cbv:U729_678